0_base (AuReMe/MeneVal): lipid IVA biosynthesis (2,3-diamino-2,3-dideoxy-D-glucopyranose-containing)
Organism: an organism or community that the file does not name
5 reactions and 5 genes.
The model file names no subsystems; reactions are grouped by the subsystem or pathway that their identifiers have in BiGG, VMH, KEGG or MetaCyc, so a group may be only a fragment of its pathway.

reaction | equation | compartment | EC | gene rule | PMID
RXN2B4Q-49 | UDP-2-acetamido-2,3-dideoxy-3-{[(3R)-3-hydroxyhexadecanoyl]amino}-α-D-glucopyranose + H2O -> acetate + UDP-3-N-[(3R)-3-hydroxyhexanoyl]-α-3-amino-3-deoxy-D-glucosamine | cytosol | - | c0114 | -
RXN2B4Q-50: UDP-3-O-[3-hydroxymyristoyl] glucosamine N-acyltransferase | UDP-3-N-[(3R)-3-hydroxyhexanoyl]-α-3-amino-3-deoxy-D-glucosamine + a (3R)-3-hydroxydodecanoyl-[acp] -> a soluble [acyl-carrier protein] + UDP-2-N-[(3R)-3-hydroxydodecanoyl]-3-N-[(3R)-3-hydroxyhexanoyl]-α-3-amino-3-deoxy-D-glucosamine + H+ | cytosol | - | c0216 | -
RXN2B4Q-51: UDP-2,3-diacylglucosamine hydrolase | UDP-2-N-[(3R)-3-hydroxydodecanoyl]-3-N-[(3R)-3-hydroxyhexanoyl]-α-3-amino-3-deoxy-D-glucosamine + H2O -> UMP + lipid X (Brucella) + 2 H+ | cytosol | - | c0639 | -
RXN2B4Q-52: Lipid-A-disaccharide synthase | UDP-2-N-[(3R)-3-hydroxydodecanoyl]-3-N-[(3R)-3-hydroxyhexanoyl]-α-3-amino-3-deoxy-D-glucosamine + lipid X (Brucella) -> H+ + UDP + dephospho-lipid IVA (Brucella) | cytosol | - | c0219 | -
RXN2B4Q-53 | ATP + dephospho-lipid IVA (Brucella) -> ADP + H+ + lipid IVA (Brucella) | cytosol | - | predicted_EcHS_A1022_vs_AE014075.1;predicted_LF82_1229_vs_AE014075.1;predicted_ECIAI1_0956_vs_AE014075.1;predicted_UTI89_C0986_vs_AE014075.1;predicted_EC042_1005_vs_AE014075.1 | -

Genes: c0114, c0216, c0639, c0219, predicted_EcHS_A1022_vs_AE014075.1;predicted_LF82_1229_vs_AE014075.1;predicted_ECIAI1_0956_vs_AE014075.1;predicted_UTI89_C0986_vs_AE014075.1;predicted_EC042_1005_vs_AE014075.1